Path2Models BMID000000141832: Methane metabolism
Organism: Leptospira interrogans serogroup Icterohaemorrhagiae serovar Lai (strain 56601)
26 reactions and 42 genes.
The model assigns no subsystems; reactions are grouped by the KEGG pathway of their KEGG reaction, so a group may be only a fragment of its pathway. Arrows are two-way because the pipeline did not curate directions.

1. D-fructose-1,6-bisphosphate D-glyceraldehyde-3-phosphate-lyase (glycerone-phosphate-forming), EC 4.1.2.13
   D-fructofuranose 1,6-bisphosphate(4-) <-> D-glyceraldehyde 3-phosphate + glycerone phosphate  (intracellular)
   Genes: LA_1532 or MetaCyc_GJBB_1226_MONOMER

2. ATP:D-fructose-6-phosphate 1-phosphotransferase, EC 2.7.1.11
   H(+) + D-fructofuranose 1,6-bisphosphate(4-) + ADP <-> ATP + beta-D-fructofuranose 6-phosphate(2-)  (intracellular)
   Genes: LB_111 or LA_2226 or MetaCyc_GJBB_3547_MONOMER

3. D-Fructose-1,6-bisphosphate 1-phosphohydrolase, EC 3.1.3.11
   H2O + D-fructofuranose 1,6-bisphosphate(4-) <-> beta-D-fructofuranose 6-phosphate(2-) + phosphate  (intracellular)
   Genes: LA_2226 or LB_111 or MetaCyc_GJBB_1808_MONOMER

4. (S)-malate:NAD+ oxidoreductase, EC 1.1.1.299, 1.1.1.37, 1.1.1.38
   H(+) + NADH(2-) + oxaloacetate <-> NAD(+) + (S)-malate  (intracellular)
   Genes: LA_2139

5. (S)-Malate:CoA ligase (ADP-forming), EC 6.2.1.9
   CoA + ATP + (S)-malate <-> (S)-malyl-CoA + ADP + phosphate  (intracellular)
   Genes: MetaCyc_GJBB_888_MONOMER

6. (3S)-3-carboxy-3-hydroxypropanoyl-CoA glyoxylate-lyase (acetyl-CoA-forming), EC 4.1.3.24
   acetyl-CoA(4-) + glyoxylate <-> (S)-malyl-CoA  (intracellular)
   Genes: MetaCyc_GJBB_2302_MONOMER

7. 3-Phospho-D-glycerate:NAD+ 2-oxidoreductase, EC 1.1.1.95
   H(+) + NADH(2-) + 3-phospho-hydroxypyruvate <-> 3-phospho-D-glycerate + NAD(+)  (intracellular)
   Genes: LA_1629 or LA_1911 or MetaCyc_GJBB_1530_MONOMER

8. 2-Phospho-D-glycerate 2,3-phosphomutase, EC 5.4.2.1, 5.4.2.4
   3-phospho-D-glycerate <-> 2-phospho-D-glycerate  (intracellular)
   Genes: LA_0439 or LB_149 or MetaCyc_GJBB_373_MONOMER or MetaCyc_GJBB_3330_MONOMER or MetaCyc_GJBB_3578_MONOMER

9. 2-phospho-D-glycerate hydro-lyase (phosphoenolpyruvate-forming), EC 4.2.1.11
   H2O + phosphoenolpyruvate <-> 2-phospho-D-glycerate  (intracellular)
   Genes: LA_1951 or MetaCyc_GJBB_751_MONOMER or MetaCyc_GJBB_1565_MONOMER

10. ATP:(R)-glycerate 2-phosphotransferase, EC 2.7.1.165, 2.7.1.31
   H(+) + 2-phospho-D-glycerate + ADP <-> D-glycerate + ATP  (intracellular)
   Genes: MetaCyc_GJBB_2061_MONOMER

11. D-Glycerate:NAD+ 2-oxidoreductase, EC 1.1.1.26, 1.1.1.29, 1.1.1.79, 1.1.1.81
   H(+) + NADH(2-) + 3-hydroxypyruvate <-> D-glycerate + NAD(+)  (intracellular)
   Genes: LA_2527

12. methanol:NAD+ oxidoreductase, EC 1.1.1.244
   H(+) + NADH(2-) + formaldehyde <-> methanol + NAD(+)  (intracellular)
   Genes: LA_1859

13. Methanol:oxygen oxidereductase, EC 1.1.3.13
   hydrogen peroxide + formaldehyde <-> methanol + dioxygen  (intracellular)
   Genes: LA_1859

14. methanol:ferricytochrome-c oxidoreductase, EC 1.1.2.7
   2 H(+) + 2 ferrocytochrome c + formaldehyde <-> methanol + 2 ferricytochrome c  (intracellular)
   Genes: LA_1859

15. 3-Phosphoserine:2-oxoglutarate aminotransferase, EC 2.6.1.52
   2-oxoglutarate + O-phospho-L-serine <-> 3-phospho-hydroxypyruvate + L-glutamate  (intracellular)
   Genes: LA_0366 or MetaCyc_GJBB_305_MONOMER

16. O-phospho-L-serine phosphohydrolase, EC 3.1.3.2, 3.1.3.26, 3.1.3.3, 3.1.3.8
   H2O + O-phospho-L-serine <-> L-serine + phosphate  (intracellular)
   Genes: LA_2145 or MetaCyc_GJBB_1739_MONOMER

17. 5,10-Methylenetetrahydrofolate:glycine hydroxymethyltransferase, EC 2.1.2.1
   (6R)-5,10-methylenetetrahydrofolate + H2O + glycine <-> L-serine + (6S)-5,6,7,8-tetrahydrofolate  (intracellular)
   Genes: LA_1409 or LA_0362 or MetaCyc_GJBB_1121_MONOMER

18. 5,10-methylenetetrahydromethanopterin:glycine hydroxymethyltransferase, EC 2.1.2.-, 2.1.2.1
   H2O + glycine + 5,10-methylenetetrahydromethanopterin(3-) <-> L-serine + 5,6,7,8-tetrahydromethanopterin(3-)  (intracellular)
   Genes: LA_1409

19. L-Serine:glyoxylate aminotransferase, EC 2.6.1.45
   L-serine + glyoxylate <-> glycine + 3-hydroxypyruvate  (intracellular)
   Genes: LA_1409

20. phosphate:oxaloacetate carboxy-lyase (adding phosphate;phosphoenolpyruvate-forming), EC 4.1.1.31
   H(+) + oxaloacetate + phosphate <-> CO(2) + H2O + phosphoenolpyruvate  (intracellular)
   Genes: LA_0251

21. pyruvate:ferredoxin 2-oxidoreductase (CoA-acetylating), EC 1.2.7.-, 1.2.7.1
   H(+) + CO(2) + reduced ferredoxin + acetyl-CoA(4-) <-> CoA + oxidized ferredoxin + pyruvate  (intracellular)
   Genes: LA_1223 or LA_2008 or LA_2009 or LA_2010 or LA_2115 or LA_2886

22. ATP:pyruvate,water phosphotransferase, EC 2.7.9.2
   H2O + pyruvate + ATP <-> 2 H(+) + AMP + phosphoenolpyruvate + phosphate  (intracellular)
   Genes: LA_2924 or LB_353

23. ATP:acetate phosphotransferase, EC 2.7.2.1, 2.7.2.15
   acetyl phosphate(2-) + ADP <-> acetate + ATP  (intracellular)
   Genes: MetaCyc_GJBB_3380_MONOMER

24. Acetate:CoA ligase (AMP-forming), EC 6.2.1.1
   diphosphate(3-) + AMP + acetyl-CoA(4-) <-> CoA + acetate + ATP  (intracellular)
   Genes: LA_4254 or MetaCyc_GJBB_3371_MONOMER

25. acetyl-CoA:phosphate acetyltransferase, EC 2.3.1.8
   CoA + acetyl phosphate(2-) <-> acetyl-CoA(4-) + phosphate  (intracellular)

26. S-(hydroxymethyl)glutathione synthase, EC 4.4.1.22
   formaldehyde + glutathione <-> S-(hydroxymethyl)glutathione(1-)  (intracellular)